# Nucleotide metabolism - Gordonia sp. JH63
KEGG pathway goj01232
Organism: Gordonia sp. JH63 (Prokaryotes > Bacteria > Actinomycetota > Gordonia)
Projected from a reference pathway through KEGG orthologs, so not all of it need apply to this organism.
Class: Pathway map

Deoxyribonucleotide biosynthesis, ADP/GDP/CDP/UDP => dATP/dGTP/dCTP/dUTP (module M00053, complete in this genome)
1) ADP => dADP. dADP + Thioredoxin disulfide + H2O <=> Thioredoxin + ADP (R02017, EC 1.17.4.1). Catalysed by ribonucleoside-diphosphate reductase alpha chain: nrdE (GR168_15860); ribonucleoside-diphosphate reductase beta chain: nrdF (GR168_15850), GR168_21060.
2) dADP <=> dATP. ATP + dADP <=> ADP + dATP (R01137, EC 2.7.4.6). Catalysed by nucleoside-diphosphate kinase: GR168_09745.
3) New starting compound: GDP => dGDP. dGDP + Thioredoxin disulfide + H2O <=> GDP + Thioredoxin (R02019, EC 1.17.4.1). Catalysed by ribonucleoside-diphosphate reductase alpha chain: nrdE; ribonucleoside-diphosphate reductase beta chain: nrdF, GR168_21060.
4) dGDP <=> dGTP. ATP + dGDP <=> ADP + dGTP (R01857, EC 2.7.4.6). Catalysed by nucleoside-diphosphate kinase: GR168_09745.
5) New starting compound: CDP => dCDP. dCDP + Thioredoxin disulfide + H2O <=> Thioredoxin + CDP (R02024, EC 1.17.4.1). Catalysed by ribonucleoside-diphosphate reductase alpha chain: nrdE; ribonucleoside-diphosphate reductase beta chain: nrdF, GR168_21060.
6) dCDP <=> dCTP. ATP + dCDP <=> ADP + dCTP (R02326, EC 2.7.4.6). Catalysed by nucleoside-diphosphate kinase: GR168_09745.
7) New starting compound: UDP <=> dUDP. dUDP + Thioredoxin disulfide + H2O <=> Thioredoxin + UDP (R02018, EC 1.17.4.1). Catalysed by ribonucleoside-diphosphate reductase alpha chain: nrdE; ribonucleoside-diphosphate reductase beta chain: nrdF, GR168_21060.
8) dUDP <=> dUTP. ATP + dUDP <=> ADP + dUTP (R02331, EC 2.7.4.6). Catalysed by nucleoside-diphosphate kinase: GR168_09745.

Pyrimidine deoxyribonucleotide biosynthesis, UDP => dTTP (module M00938, complete in this genome)
1) UDP <=> dUDP. Reaction R02018 (nrdE, nrdF, GR168_21060), as in step 7 of module M00053.
2) dUDP <=> dUTP. Reaction R02331 (GR168_09745), as in step 8 of module M00053.
3) dUTP => dUMP. dUTP + H2O <=> dUMP + Diphosphate (R02100, EC 3.6.1.23). Catalysed by dUTP diphosphatase: GR168_10630.
4) dUMP => dTMP. dUMP + 5,10-Methylenetetrahydrofolate <=> Dihydrofolate + dTMP (R02101, EC 2.1.1.45). Catalysed by thymidylate synthase: GR168_10310. Alternatively: 5,10-Methylenetetrahydrofolate + dUMP + NADPH + H+ <=> Tetrahydrofolate + dTMP + NADP+ (R06613, EC 2.1.1.148). Catalysed by thymidylate synthase (FAD): GR168_10335.
5) dTMP => dTDP. ATP + dTMP <=> ADP + dTDP (R02094, EC 2.7.4.9). Catalysed by dTMP kinase: GR168_17180.
6) dTDP <=> dTTP. ATP + dTDP <=> ADP + dTTP (R02093, EC 2.7.4.6). Catalysed by nucleoside-diphosphate kinase: GR168_09745.

Guanine ribonucleotide biosynthesis, IMP => GDP,GTP (module M00050, complete in this genome)
1) IMP => Xanthosine 5'-phosphate. IMP + NAD+ + H2O <=> Xanthosine 5'-phosphate + NADH + H+ (R01130, EC 1.1.1.205). Catalysed by IMP dehydrogenase: guaB (GR168_07965), GR168_07970.
2) Xanthosine 5'-phosphate => GMP. ATP + Xanthosine 5'-phosphate + Ammonia <=> AMP + Diphosphate + GMP (R01230, EC 6.3.5.2). Catalysed by GMP synthase (glutamine-hydrolysing): guaA (GR168_08000). Alternatively: ATP + Xanthosine 5'-phosphate + L-Glutamine + H2O <=> AMP + Diphosphate + GMP + L-Glutamate (R01231, EC 6.3.5.2). Catalysed by GMP synthase (glutamine-hydrolysing): guaA.
3) GMP <=> GDP. ATP + GMP <=> ADP + GDP (R00332, EC 2.7.4.8). Catalysed by guanylate kinase: GR168_11115.
4) GDP <=> GTP. ATP + GDP <=> ADP + GTP (R00330, EC 2.7.4.6). Catalysed by nucleoside-diphosphate kinase: GR168_09745.

Pyrimidine ribonucleotide biosynthesis, UMP => UDP/UTP,CDP/CTP (module M00052, complete in this genome)
1) UMP <=> UDP. ATP + UMP <=> ADP + UDP (R00158, EC 2.7.4.22). Catalysed by uridylate kinase: GR168_09995.
2) UDP <=> UTP. ATP + UDP <=> ADP + UTP (R00156, EC 2.7.4.6). Catalysed by nucleoside-diphosphate kinase: GR168_09745.
3) UTP => CTP. ATP + UTP + Ammonia <=> ADP + Orthophosphate + CTP (R00571, EC 6.3.4.2). Catalysed by CTP synthase: GR168_13540. Alternatively: ATP + UTP + L-Glutamine + H2O <=> ADP + Orthophosphate + CTP + L-Glutamate (R00573, EC 6.3.4.2). Catalysed by CTP synthase: GR168_13540.
4) CTP <=> CDP. ATP + CDP <=> ADP + CTP (R00570, EC 2.7.4.6). Catalysed by nucleoside-diphosphate kinase: GR168_09745.

Adenine ribonucleotide degradation, AMP => Urate (module M00958, complete in this genome)
1) AMP => IMP. Reaction R00181. No gene is listed for this step.
2) IMP => Inosine. IMP + H2O <=> Inosine + Orthophosphate (R01126, EC 3.1.3.5). Catalysed by 5'-nucleotidase: GR168_01960.
3) From the substrate of step 1: AMP => Adenosine. AMP + H2O <=> Adenosine + Orthophosphate (R00183, EC 3.1.3.5). Catalysed by 5'-nucleotidase: GR168_01960.
4) Adenosine => Inosine. Adenosine + H2O <=> Inosine + Ammonia (R01560, EC 3.5.4.4). Catalysed by adenosine deaminase: GR168_08235; purine-nucleoside/S-methyl-5'-thioadenosine phosphorylase / adenosine deaminase: pgeF (GR168_14465).
5) Inosine <=> Hypoxanthine. Inosine + Orthophosphate <=> Hypoxanthine + alpha-D-Ribose 1-phosphate (R01863, EC 2.4.2.1). Catalysed by purine-nucleoside phosphorylase: GR168_08275; purine-nucleoside/S-methyl-5'-thioadenosine phosphorylase / adenosine deaminase: pgeF.
6) Hypoxanthine => Xanthine. Hypoxanthine + NAD+ + H2O <=> Xanthine + NADH + H+ (R01768, EC 1.17.1.4). Catalysed by xanthine dehydrogenase YagR molybdenum-binding subunit: GR168_08430; xanthine dehydrogenase YagS FAD-binding subunit: GR168_08435; xanthine dehydrogenase YagT iron-sulfur-binding subunit: GR168_08440.
7) Xanthine => Urate. Xanthine + NAD+ + H2O <=> Urate + NADH + H+ (R02103, EC 1.17.1.4). Catalysed by xanthine dehydrogenase YagR molybdenum-binding subunit: GR168_08430; xanthine dehydrogenase YagS FAD-binding subunit: GR168_08435; xanthine dehydrogenase YagT iron-sulfur-binding subunit: GR168_08440.

Adenine ribonucleotide biosynthesis, IMP => ADP,ATP (module M00049, complete in this genome)
1) IMP => N6-(1,2-Dicarboxyethyl)-AMP. GTP + IMP + L-Aspartate <=> GDP + Orthophosphate + N6-(1,2-Dicarboxyethyl)-AMP (R01135, EC 6.3.4.4). Catalysed by adenylosuccinate synthase: GR168_19095.
2) N6-(1,2-Dicarboxyethyl)-AMP => AMP. N6-(1,2-Dicarboxyethyl)-AMP <=> Fumarate + AMP (R01083, EC 4.3.2.2). Catalysed by adenylosuccinate lyase: GR168_03915.
3) AMP <=> ADP. ATP + AMP <=> 2 ADP (R00127, EC 2.7.4.3). Catalysed by adenylate kinase: GR168_17380.
4) ADP <=> ATP. ATP + NDP <=> ADP + Nucleoside triphosphate (R00331, EC 2.7.4.6). Catalysed by nucleoside-diphosphate kinase: GR168_09745.

Guanine ribonucleotide degradation, GMP => Urate (module M00959, complete in this genome)
1) GMP => Guanosine. GMP + H2O <=> Guanosine + Orthophosphate (R01227, EC 3.1.3.5). Catalysed by 5'-nucleotidase: GR168_01960.
2) Guanosine <=> Guanine. Guanosine + Orthophosphate <=> Guanine + alpha-D-Ribose 1-phosphate (R02147, EC 2.4.2.1). Catalysed by purine-nucleoside phosphorylase: GR168_08275; purine-nucleoside/S-methyl-5'-thioadenosine phosphorylase / adenosine deaminase: pgeF.
3) Guanine => Xanthine. Guanine + H2O <=> Xanthine + Ammonia (R01676, EC 3.5.4.3). Catalysed by guanine deaminase: GR168_14070.
4) Xanthine => Urate. Reaction R02103 (GR168_08430, GR168_08435, GR168_08440), as in step 7 of module M00958.

Further reactions
Adenine <=> AMP. AMP + Diphosphate <=> Adenine + 5-Phospho-alpha-D-ribose 1-diphosphate (R00190, EC 2.4.2.7). Catalysed by adenine phosphoribosyltransferase: GR168_10925.
Hypoxanthine => IMP. IMP + Diphosphate <=> Hypoxanthine + 5-Phospho-alpha-D-ribose 1-diphosphate (R01132, EC 2.4.2.8). Catalysed by hypoxanthine phosphoribosyltransferase: hpt (GR168_18930).
GMP => IMP. IMP + Ammonia + NADP+ <=> GMP + NADPH + H+ (R01134, EC 1.7.1.7). Catalysed by GMP reductase: GR168_13245.
dGTP => Deoxyguanosine. dGTP + H2O <=> Deoxyguanosine + Triphosphate (R01856, EC 3.1.5.1). Catalysed by dGTPase: GR168_15145.
dGMP => Deoxyguanosine. dGMP + H2O <=> Deoxyguanosine + Orthophosphate (R01968, EC 3.1.3.5). Catalysed by 5'-nucleotidase: GR168_01960.
Deoxyguanosine <=> Guanine. Deoxyguanosine + Orthophosphate <=> Guanine + 2-Deoxy-D-ribose 1-phosphate (R01969, EC 2.4.2.1). Catalysed by purine-nucleoside phosphorylase: GR168_08275.
Guanine => GMP. GMP + Diphosphate <=> Guanine + 5-Phospho-alpha-D-ribose 1-diphosphate (R01229, EC 2.4.2.8). Catalysed by hypoxanthine phosphoribosyltransferase: hpt.
dGMP <=> dGDP. ATP + dGMP <=> ADP + dGDP (R02090, EC 2.7.4.8). Catalysed by guanylate kinase: GR168_11115.
Cytosine => Uracil. Cytosine + H2O <=> Uracil + Ammonia (R00974, EC 3.5.4.1). Catalysed by cytosine/creatinine deaminase: GR168_19600; cytosine/creatinine deaminase: GR168_16295.
Uracil => UMP. UMP + Diphosphate <=> Uracil + 5-Phospho-alpha-D-ribose 1-diphosphate (R00966, EC 2.4.2.9). Catalysed by uracil phosphoribosyltransferase: GR168_08255, GR168_13065; pyrimidine operon attenuation protein / uracil phosphoribosyltransferase: pyrR (GR168_11050).
UMP => Uridine. UMP + H2O <=> Uridine + Orthophosphate (R00963, EC 3.1.3.5). Catalysed by 5'-nucleotidase: GR168_01960.
CMP => Cytidine. CMP + H2O <=> Cytidine + Orthophosphate (R00511, EC 3.1.3.5). Catalysed by 5'-nucleotidase: GR168_01960.
CMP <=> CDP. ATP + CMP <=> ADP + CDP (R00512, EC 2.7.4.25). Catalysed by CMP/dCMP kinase: GR168_13505.
Cytidine => Uridine. Cytidine + H2O <=> Uridine + Ammonia (R01878, EC 3.5.4.5). Catalysed by cytidine deaminase: GR168_08225.
dUMP => dUDP. ATP + dUMP <=> ADP + dUDP (R02098, EC 2.7.4.9). Catalysed by dTMP kinase: GR168_17180.
dUMP => Deoxyuridine. dUMP + H2O <=> Deoxyuridine + Orthophosphate (R02102, EC 3.1.3.5). Catalysed by 5'-nucleotidase: GR168_01960.
dCMP => Deoxycytidine. dCMP + H2O <=> Deoxycytidine + Orthophosphate (R01664, EC 3.1.3.5). Catalysed by 5'-nucleotidase: GR168_01960.
dCMP <=> dCDP. ATP + dCMP <=> ADP + dCDP (R01665, EC 2.7.4.25). Catalysed by CMP/dCMP kinase: GR168_13505.
Deoxycytidine => Deoxyuridine. Deoxycytidine + H2O <=> Deoxyuridine + Ammonia (R02485, EC 3.5.4.5). Catalysed by cytidine deaminase: GR168_08225.
dCTP => dUTP. dCTP + H2O <=> dUTP + Ammonia (R02325, EC 3.5.4.13). Catalysed by dCTP deaminase: GR168_20465.
dTMP => Thymidine. dTMP + H2O <=> Thymidine + Orthophosphate (R01569, EC 3.1.3.5). Catalysed by 5'-nucleotidase: GR168_01960.
Thymidine <=> Thymine. Thymidine + Orthophosphate <=> Thymine + 2-Deoxy-D-ribose 1-phosphate (R01570, EC 2.4.2.4). Catalysed by thymidine phosphorylase: GR168_08230.
dTTP => dTMP. dTTP + H2O <=> dTMP + Diphosphate (R11323, EC 3.6.1.9, 3.6.1.-). Catalysed by nucleoside triphosphate diphosphatase: GR168_07220; nucleoside triphosphate pyrophosphatase: GR168_08630.
Inosine => Hypoxanthine. Inosine + H2O <=> Hypoxanthine + D-Ribose (R01770, EC 3.2.2.1). Catalysed by purine nucleosidase: GR168_11510.
Adenosine <=> AMP. ATP + Adenosine <=> ADP + AMP (R00185, EC 2.7.1.20). Catalysed by adenosine kinase: GR168_14725.
Adenosine => Adenine. Adenosine + H2O <=> Adenine + D-Ribose (R01245, EC 3.2.2.1). Catalysed by purine nucleosidase: GR168_11510.
Adenosine <=> Adenine. Adenosine + Orthophosphate <=> Adenine + alpha-D-Ribose 1-phosphate (R01561, EC 2.4.2.1). Catalysed by purine-nucleoside phosphorylase: GR168_08275; purine-nucleoside/S-methyl-5'-thioadenosine phosphorylase / adenosine deaminase: pgeF.
Xanthine => Xanthosine 5'-phosphate. Xanthosine 5'-phosphate + Diphosphate <=> Xanthine + 5-Phospho-alpha-D-ribose 1-diphosphate (R02142, EC 2.4.2.8). Catalysed by hypoxanthine phosphoribosyltransferase: hpt.
Xanthosine 5'-phosphate => Xanthosine. Xanthosine 5'-phosphate + H2O <=> Xanthosine + Orthophosphate (R02719, EC 3.1.3.5). Catalysed by 5'-nucleotidase: GR168_01960.
Xanthosine => Xanthine. Xanthosine + H2O <=> Xanthine + D-Ribose (R02143, EC 3.2.2.1). Catalysed by purine nucleosidase: GR168_11510.
Xanthosine <=> Xanthine. Xanthosine + Orthophosphate <=> Xanthine + alpha-D-Ribose 1-phosphate (R02297, EC 2.4.2.1). Catalysed by purine-nucleoside phosphorylase: GR168_08275.
ATP => AMP. ATP + H2O <=> AMP + Diphosphate (R00087, EC 3.6.1.9). Catalysed by nucleoside triphosphate diphosphatase: GR168_07220.
GTP => GMP. GTP + H2O <=> GMP + Diphosphate (R00426, EC 3.6.1.9). Catalysed by nucleoside triphosphate diphosphatase: GR168_07220.
UTP => UMP. UTP + H2O <=> UMP + Diphosphate (R00662, EC 3.6.1.9, 3.6.1.-). Catalysed by nucleoside triphosphate diphosphatase: GR168_07220; nucleoside triphosphate pyrophosphatase: GR168_08630.
CTP => CMP. CTP + H2O <=> CMP + Diphosphate (R00515, EC 3.6.1.9, 3.6.1.-). Catalysed by nucleoside triphosphate diphosphatase: GR168_07220; nucleoside triphosphate pyrophosphatase: GR168_08630.
Guanosine => Guanine. Guanosine + H2O <=> Guanine + D-Ribose (R01677, EC 3.2.2.1). Catalysed by purine nucleosidase: GR168_11510.
XTP => Xanthosine 5'-phosphate. XTP + H2O <=> Xanthosine 5'-phosphate + Diphosphate (R02720, EC 3.6.1.66). Catalysed by XTP/dITP diphosphohydrolase: rdgB (GR168_09270).
dIDP <=> dITP. ATP + dIDP <=> ADP + dITP (R03530, EC 2.7.4.6). Catalysed by nucleoside-diphosphate kinase: GR168_09745.
dITP => 2'-Deoxyinosine 5'-phosphate. dITP + H2O <=> 2'-Deoxyinosine 5'-phosphate + Diphosphate (R03531, EC 3.6.1.66). Catalysed by XTP/dITP diphosphohydrolase: rdgB.
2'-Deoxyinosine 5'-phosphate => Deoxyinosine. 2'-Deoxyinosine 5'-phosphate + H2O <=> Deoxyinosine + Orthophosphate (R12958, EC 3.1.3.5). Catalysed by 5'-nucleotidase: GR168_01960.
Deoxyinosine <=> Hypoxanthine. Deoxyinosine + Orthophosphate <=> Hypoxanthine + 2-Deoxy-D-ribose 1-phosphate (R02748, EC 2.4.2.1). Catalysed by purine-nucleoside phosphorylase: GR168_08275.
IDP <=> ITP. ATP + IDP <=> ADP + ITP (R00722, EC 2.7.4.6). Catalysed by nucleoside-diphosphate kinase: GR168_09745.
dAMP <=> dADP. ATP + dAMP <=> ADP + dADP (R01547, EC 2.7.4.3). Catalysed by adenylate kinase: GR168_17380.
dAMP => Deoxyadenosine. dAMP + H2O <=> Deoxyadenosine + Orthophosphate (R02088, EC 3.1.3.5). Catalysed by 5'-nucleotidase: GR168_01960.
Deoxyadenosine => Deoxyinosine. Deoxyadenosine + H2O <=> Deoxyinosine + Ammonia (R02556, EC 3.5.4.4). Catalysed by adenosine deaminase: GR168_08235.
Deoxyadenosine <=> Adenine. Deoxyadenosine + Orthophosphate <=> Adenine + 2-Deoxy-D-ribose 1-phosphate (R02557, EC 2.4.2.1). Catalysed by purine-nucleoside phosphorylase: GR168_08275.

Modules complete in this genome
Adenine ribonucleotide biosynthesis, IMP => ADP,ATP (M00049)
Guanine ribonucleotide biosynthesis, IMP => GDP,GTP (M00050)
Pyrimidine ribonucleotide biosynthesis, UMP => UDP/UTP,CDP/CTP (M00052)
Deoxyribonucleotide biosynthesis, ADP/GDP/CDP/UDP => dATP/dGTP/dCTP/dUTP (M00053)
Pyrimidine deoxyribonucleotide biosynthesis, UDP => dTTP (M00938)
Guanine ribonucleotide degradation, GMP => Urate (M00959)
Adenine ribonucleotide degradation, AMP => Urate (M00958)
